A KEGG organism pathway
Organism: Escherichia coli O18:K1 PMV-1 (ExPEC) (Prokaryotes > Bacteria > Enterobacteria > Escherichia)
The steps and any description are KEGG's general ones. This genome's genes are matched to them by orthology.

## Reaction sequence 1
(1) L-Lysine => Cadaverine. L-Lysine <=> Cadaverine + CO2 (R00462, EC 4.1.1.18). Catalysed by lysine decarboxylase: ldcC (ECOPMV1_00192), cadA (ECOPMV1_04591).
(2) Cadaverine => 5-Aminopentanal. Cadaverine + 2-Oxoglutarate <=> 5-Aminopentanal + L-Glutamate (R12214, EC 2.6.1.82). Catalysed by putrescine aminotransferase: patA (ECOPMV1_03391).
(3) 5-Aminopentanal => 5-Aminopentanoate. 5-Aminopentanal + NAD+ + H2O <=> 5-Aminopentanoate + NADH + H+ (R12215, EC 1.2.1.19). Catalysed by aminobutyraldehyde dehydrogenase: prr (ECOPMV1_01587).
(4) 5-Aminopentanoate <=> 5-Oxopentanoate. 5-Aminopentanoate + 2-Oxoglutarate <=> 5-Oxopentanoate + L-Glutamate (R02274, EC 2.6.1.48). Catalysed by 4-aminobutyrate aminotransferase / (S)-3-amino-2-methylpropionate transaminase / 5-aminovalerate transaminase: gabT (ECOPMV1_02914).
(5) 5-Oxopentanoate <=> Glutarate. 5-Oxopentanoate + NAD+ + H2O <=> Glutarate + NADH + H+ (R02401, EC 1.2.1.20). Catalysed by succinate-semialdehyde dehydrogenase / glutarate-semialdehyde dehydrogenase: gabD (ECOPMV1_02913).
(6) Glutarate + 2-Oxoglutarate => (S)-2-Hydroxyglutarate + Succinate. Glutarate + 2-Oxoglutarate + Oxygen <=> (S)-2-Hydroxyglutarate + Succinate + CO2 (R12216, EC 1.14.11.64). Catalysed by glutarate dioxygenase: csiD (ECOPMV1_02911).
(7) (S)-2-Hydroxyglutarate => 2-Oxoglutarate. (S)-2-Hydroxyglutarate + Quinone <=> 2-Oxoglutarate + Hydroquinone (R12217, EC 1.1.5.13). Catalysed by (S)-2-hydroxyglutarate dehydrogenase: lhgO (ECOPMV1_02912).

## Reaction sequence 2 (genes listed for only part of it)
(1) L-Lysine => 5-Aminopentanamide. Reaction R00449. No gene is listed for this step.
(2) 5-Aminopentanamide => 5-Aminopentanoate. Reaction R02273. No gene is listed for this step.
(3) 5-Aminopentanoate <=> 5-Oxopentanoate. Reaction R02274 (gabT), as in step 4 of reaction sequence 1.
(4) 5-Oxopentanoate <=> Glutarate. Reaction R02401 (gabD), as in step 5 of reaction sequence 1.
(5) Glutarate + 2-Oxoglutarate => (S)-2-Hydroxyglutarate + Succinate. Reaction R12216 (csiD), as in step 6 of reaction sequence 1.
(6) (S)-2-Hydroxyglutarate => 2-Oxoglutarate. Reaction R12217 (lhgO), as in step 7 of reaction sequence 1.
(7) From the product of step 4: Glutarate => Glutaryl-CoA. Reaction R13035. No gene is listed for this step.
(8) Glutaryl-CoA => Crotonoyl-CoA. Reaction R02488. No gene is listed for this step.
(9) Crotonoyl-CoA => (S)-3-Hydroxybutanoyl-CoA. (S)-3-Hydroxybutanoyl-CoA <=> Crotonoyl-CoA + H2O (R03026, EC 4.2.1.17). Catalysed by 3-hydroxyacyl-CoA dehydrogenase / enoyl-CoA hydratase / 3-hydroxybutyryl-CoA epimerase: fadJ (ECOPMV1_02499); 3-hydroxyacyl-CoA dehydrogenase / enoyl-CoA hydratase / 3-hydroxybutyryl-CoA epimerase / enoyl-CoA isomerase: fadB (ECOPMV1_04204).
(10) (S)-3-Hydroxybutanoyl-CoA <=> Acetoacetyl-CoA. (S)-3-Hydroxybutanoyl-CoA + NAD+ <=> Acetoacetyl-CoA + NADH + H+ (R01975, EC 1.1.1.35). Catalysed by 3-hydroxyacyl-CoA dehydrogenase / enoyl-CoA hydratase / 3-hydroxybutyryl-CoA epimerase: fadJ; 3-hydroxyacyl-CoA dehydrogenase / enoyl-CoA hydratase / 3-hydroxybutyryl-CoA epimerase / enoyl-CoA isomerase: fadB.
(11) Acetoacetyl-CoA => Acetyl-CoA. 2 Acetyl-CoA <=> CoA + Acetoacetyl-CoA (R00238, EC 2.3.1.9). Catalysed by acetyl-CoA C-acetyltransferase: thlA_1 (ECOPMV1_02386), thlA_2 (ECOPMV1_03134).

## Further reactions
L-Lysine <=> D-Lysine (R00460, EC 5.1.1.10). Catalysed by amino-acid racemase: ygeA (ECOPMV1_03130).
2-Oxoadipate => (R)-2-Hydroxyglutarate. 2-Oxoadipate + Oxygen <=> (R)-2-Hydroxyglutarate + CO2 (R13011, EC 1.13.11.93). Catalysed by 2-oxoadipate dioxygenase/decarboxylase: ECOPMV1_01570.
(R)-2-Hydroxyglutarate <=> 2-Oxoglutarate (R13036, EC 1.1.-.-). Catalysed by (R)-2-hydroxyglutarate dehydrogenase: ECOPMV1_01785.
[Dihydrolipoyllysine-residue succinyltransferase] S-glutaryldihydrolipoyllysine => Glutaryl-CoA. Glutaryl-CoA + Enzyme N6-(dihydrolipoyl)lysine <=> CoA + [Dihydrolipoyllysine-residue succinyltransferase] S-glutaryldihydrolipoyllysine (R02571, EC 2.3.1.61). Catalysed by 2-oxoglutarate dehydrogenase E2 component (dihydrolipoamide succinyltransferase): sucB_1 (ECOPMV1_00730), sucB_2 (ECOPMV1_04498).
Enzyme N6-(dihydrolipoyl)lysine => Enzyme N6-(lipoyl)lysine. Enzyme N6-(dihydrolipoyl)lysine + NAD+ <=> Enzyme N6-(lipoyl)lysine + NADH + H+ (R07618, EC 1.8.1.4). Catalysed by dihydrolipoyl dehydrogenase: lpdA_1 (ECOPMV1_00122), lpd (ECOPMV1_04499).
Acetoacetate + Butanoyl-CoA => Acetoacetyl-CoA. Butanoyl-CoA + Acetoacetate <=> Butanoic acid + Acetoacetyl-CoA (R01365, EC 2.8.3.9). Catalysed by acetate CoA/acetoacetate CoA-transferase alpha subunit: atoD_2 (ECOPMV1_02383); acetate CoA/acetoacetate CoA-transferase beta subunit: atoA (ECOPMV1_02384).

The pathway described above: Lysine degradation - Escherichia coli O18:K1 PMV-1 (ExPEC)
KEGG pathway ecoi00310
Class: Metabolism > Amino acid metabolism

## Modules complete in this genome
Lysine degradation, bacteria, L-lysine => succinate (M00956)
